Pentose and glucuronate interconversions in Staphylococcus aureus M0312
Subsystem of AGORA2 Staphylococcus aureus M0312, a genome-scale metabolic model of Staphylococcus aureus M0312, version 2.01. It holds 3 reactions and 3 genes.

- L-arabinitol + NADP+ <-> L-arabinose + H+ + NADPH in the cytosol. L-arabinitol:NADP oxidoreductase (EC 1.1.1.21), encoded by B961_RS04575 or B961_RS10575.
- L-Ribulose 5-phosphate <-> L-Xylulose 5-phosphate in the cytosol. L-ribulose-5-phosphate 3-epimerase (EC 5.1.3.22, 5.-.-.-), encoded by 1224928.3.735_38.peg.
- H2O + 2 NAD+ + UDPglucose <-> 3 H+ + 2 NADH + UDP-D-glucuronate in the cytosol. UDPglucoseNAD+ oxidoreductase (EC 1.1.1.22), no gene assigned.

Genes: B961_RS04575, B961_RS10575, 1224928.3.735_38.peg